One subsystem of Unified Creole Potato Metabolic Model (oquinterol/GEMs-Phureja-Creole), a genome-scale metabolic model of an organism or community that the file does not name: 24 reactions and 46 genes.
The model file names no subsystems; reactions are grouped by the subsystem or pathway that their identifiers have in BiGG, VMH, KEGG or MetaCyc, so a group may be only a fragment of its pathway.

1. Glycine:2-oxoglutarate aminotransferase, EC 2.6.1.4, 2.6.1.44
   2-Oxoglutarate + Glycine <-> L-Glutamate + Glyoxalate  (d0)
   Genes: g1246.t1 or g172272.t1 or g188085.t1 or g462.t1 or AGT2 [g63913.t1] or AGT2 [g64977.t1] or g71135.t1

2. 3-Phosphoserine:2-oxoglutarate aminotransferase, EC 2.6.1.52
   2-Oxoglutarate + phosphoserine <-> L-Glutamate + 3-Phosphonooxypyruvate  (d0)
   Genes: g33033.t1

3. 3-Phospho-D-glycerate:NAD+ 2-oxidoreductase, EC 1.1.1.95
   NAD + 3-Phosphoglycerate <-> NADH + H+ + 3-Phosphonooxypyruvate  (d0)
   Genes: g170401.t1 or PGDH [g28291.t1] or PGDH [g30063.t1] or g46541.t1 or PGDH [g47870.t1] or g62366.t1

4. Glycine:2-oxoglutarate aminotransferase, EC 2.6.1.4, 2.6.1.44
   2-Oxoglutarate + Glycine <-> L-Glutamate + Glyoxalate  (m0)
   Genes: g1246.t1 or g172272.t1 or g188085.t1 or g462.t1 or AGT2 [g63913.t1] or AGT2 [g64977.t1] or g71135.t1

5. ATP:L-aspartate 4-phosphotransferase, EC 2.7.2.4
   ATP + L-Aspartate <-> ADP + 4-Phospho-L-aspartate  (d0)
   Genes: AKHSDH1 [g100466.t1] or g116426.t1 or AKHSDH1 [g183507.t1] or AKHSDH1 [g183510.t1] or g39.t1 or g47327.t1 or g833.t1 or AKHSDH1 [g99317.t1]

6. L-Aspartate-4-semialdehyde:NADP+ oxidoreductase (phosphorylating), EC 1.2.1.11
   NADP + Phosphate + L-Aspartate4-semialdehyde <-> NADPH + H+ + 4-Phospho-L-aspartate  (d0)
   Genes: g40.t1 or g834.t1

7. L-O-Phosphoserine phosphohydrolase, EC 3.1.3.3
   H2O + phosphoserine <-> Phosphate + L-Serine  (d0)
   Genes: PSP [g101775.t1] or PSP [g101776.t1]

8. 5,10-Methylenetetrahydrofolate:glycine hydroxymethyltransferase, EC 2.1.2.1
   H2O + Glycine + 5-10-Methylenetetrahydrofolate <-> L-Serine + Tetrahydrofolate  (d0)
   Genes: g119316.t1 or g133927.t1 or g134366.t1 or g134367.t1 or g135942.t1 or g136375.t1 or g136376.t1 or SHMT [g188248.t1] or g188488.t1 or g189351.t1 or g23554.t1 or g33483.t1 or g47722.t1 or g47723.t1 or g56101.t1 or g66678.t1 or g68330.t1 or SHMT [g86570.t1]

9. L-Threonine acetaldehyde-lyase, EC 4.1.2.5
   L-Threonine <-> Glycine + Acetaldehyde  (cytosol)

10. 5,10-Methylenetetrahydrofolate:glycine hydroxymethyltransferase, EC 2.1.2.1
   H2O + Glycine + 5-10-Methylenetetrahydrofolate <-> L-Serine + Tetrahydrofolate  (cytosol)
   Genes: g119316.t1 or g133927.t1 or g134366.t1 or g134367.t1 or g135942.t1 or g136375.t1 or g136376.t1 or SHMT [g188248.t1] or g188488.t1 or g189351.t1 or g23554.t1 or g33483.t1 or g47722.t1 or g47723.t1 or g56101.t1 or g66678.t1 or g68330.t1 or SHMT [g86570.t1]

11. L-2-Amino-3-hydroxypropionic acid racemase, EC 5.1.1.10, 5.1.1.18
   L-Serine <-> D-Serine  (cytosol)
   Genes: g120475.t1 or g120476.t1 or g121292.t1 or g121293.t1 or g121555.t1

12. D-serine ammonia-lyase, EC 4.3.1.18
   D-Serine <-> NH3 + Pyruvate  (cytosol)

13. 5,10-Methylenetetrahydrofolate:glycine hydroxymethyltransferase, EC 2.1.2.1
   H2O + Glycine + 5-10-Methylenetetrahydrofolate <-> L-Serine + Tetrahydrofolate  (m0)
   Genes: g119316.t1 or g133927.t1 or g134366.t1 or g134367.t1 or g135942.t1 or g136375.t1 or g136376.t1 or SHMT [g188248.t1] or g188488.t1 or g189351.t1 or g23554.t1 or g33483.t1 or g47722.t1 or g47723.t1 or g56101.t1 or g66678.t1 or g68330.t1 or SHMT [g86570.t1]

14. D-Glycerate:NADP+ 2-oxidoreductase, EC 1.1.1.26, 1.1.1.29, 1.1.1.81
   NAD + Glycerate <-> NADH + H+ + Hydroxypyruvate  (d0)

15. D-Glycerate:NADP+ 2-oxidoreductase, EC 1.1.1.26, 1.1.1.29, 1.1.1.81
   NAD + Glycerate <-> NADH + H+ + Hydroxypyruvate  (compartment x0)

16. L-Serine:glyoxylate aminotransferase, EC 2.6.1.45
   Glyoxalate + L-Serine <-> Glycine + Hydroxypyruvate  (compartment x0)
   Genes: g188085.t1

17. Glycine:2-oxoglutarate aminotransferase, EC 2.6.1.4, 2.6.1.44
   2-Oxoglutarate + Glycine <-> L-Glutamate + Glyoxalate  (compartment x0)
   Genes: g1246.t1 or g172272.t1 or g188085.t1 or g462.t1 or AGT2 [g63913.t1] or AGT2 [g64977.t1] or g71135.t1

18. ATP:(R)-glycerate 3-phosphotransferase, EC 2.7.1.31
   ATP + Glycerate <-> ADP + H+ + 3-Phosphoglycerate  (d0)
   Genes: GLYK [g47587.t1]

19. L-Homoserine:NAD+ oxidoreductase, EC 1.1.1.3
   NAD + L-Homoserine <-> NADH + H+ + L-Aspartate4-semialdehyde  (d0)
   Genes: AKHSDH1 [g100466.t1] or AKHSDH1 [g183507.t1] or AKHSDH1 [g183510.t1] or AKHSDH1 [g99317.t1]

20. L-Homoserine:NADP+ oxidoreductase, EC 1.1.1.3
   NADP + L-Homoserine <-> NADPH + H+ + L-Aspartate4-semialdehyde  (d0)
   Genes: AKHSDH1 [g100466.t1] or AKHSDH1 [g183507.t1] or AKHSDH1 [g183510.t1] or AKHSDH1 [g99317.t1]

21. L-Aspartate-4-semialdehyde:NADP+ oxidoreductase (phosphorylating), EC 1.2.1.11
   NADP + Phosphate + L-Aspartate4-semialdehyde <-> NADPH + H+ + 4-Phospho-L-aspartate  (cytosol)
   Genes: g40.t1 or g834.t1

22. ATP:L-homoserine O-phosphotransferase, EC 2.7.1.39
   ATP + L-Homoserine <-> ADP + H+ + O-Phospho-L-homoserine  (d0)
   Genes: g48747.t1

23. O-Phospho-L-homoserine phospho-lyase (adding water), EC 4.2.3.1, 4.2.99.2
   H2O + O-Phospho-L-homoserine <-> Phosphate + L-Threonine  (d0)
   Genes: g100632.t1 or g47778.t1

24. L-threonine ammonia-lyase, EC 4.3.1.19
   L-Threonine <-> NH3 + 2-Oxobutyrate  (d0)
   Genes: OMR1 [g139259.t1] or OMR1 [g172686.t1] or OMR1 [g173193.t1] or OMR1 [g173230.t1] or OMR1 [g173571.t1] or OMR1 [g174053.t1] or OMR1 [g174084.t1]

Subsystem: Glycine, serine and threonine metabolism